One subsystem of AGORA2 Bifidobacterium bifidum BGN4, a genome-scale metabolic model of Bifidobacterium bifidum BGN4, version 2.01: 11 reactions and 17 genes.

1. 3-deoxy-D-arabino-heptulosonate 7-phosphate synthetase, EC 4.1.2.15
   D-Erythrose 4-phosphate + H2O + Phosphoenolpyruvate -> 2-Dehydro-3-deoxy-D-arabino-heptonate 7-phosphate + phosphate  (cytosol)
   Genes: 484020.6.peg.1609 or 484020.6.peg.1613
   MetaNetX MNXR1486

2. 3-dehydroquinate synthase, EC 4.2.3.4
   2-Dehydro-3-deoxy-D-arabino-heptonate 7-phosphate -> 3-Dehydroquinate + phosphate  (cytosol)
   Genes: 484020.6.peg.822
   MetaNetX MNXR1594

3. 3-dehydroquinate dehydratase, irreversible, EC 4.2.1.10
   3-Dehydroquinate -> 3-Dehydroshikimate + H2O  (cytosol)
   Genes: 484020.6.peg.823
   MetaNetX MNXR55233

4. shikimate dehydrogenase, EC 1.1.1.25
   3-Dehydroshikimate + H+ + NADPH <-> NADP+ + Shikimate  (cytosol)
   Genes: 484020.6.peg.980
   MetaNetX MNXR55917

5. shikimate kinase, EC 2.7.1.71
   ATP + Shikimate -> ADP + H+ + Shikimate 5-phosphate  (cytosol)
   Genes: 484020.3.799_1.peg
   MetaNetX MNXR4842

6. 3-phosphoshikimate 1-carboxyvinyltransferase, EC 2.5.1.19
   Phosphoenolpyruvate + Shikimate 5-phosphate <-> 5-O-(1-Carboxyvinyl)-3-phosphoshikimate + phosphate  (cytosol)
   Genes: 484020.3.747_6.peg
   MetaNetX MNXR4464

7. chorismate synthase, EC 4.2.3.5
   5-O-(1-Carboxyvinyl)-3-phosphoshikimate -> chorismate + phosphate  (cytosol)
   Genes: 484020.3.798_9.peg
   MetaNetX MNXR1160

8. chorismate mutase, EC 5.4.99.5
   chorismate -> Prephenate  (cytosol)
   Genes: 484020.3.1648_10.peg
   MetaNetX MNXR1159

9. L-arogenate:2-oxoglutarate aminotransferase, EC 2.6.1.57
   L-Arogenate + Oxaloacetate <-> L-aspartate + Prephenate  (cytosol)
   Genes: 484020.3.1114_21.peg or 484020.3.1650_21.peg or 484020.3.235_21.peg or 484020.3.271_16_21.peg or 484020.3.271_16_21.peg or 484020.3.307_21.peg or 484020.3.418_21.peg or 484020.3.501_20.peg
   MetaNetX MNXR8691

10. prephenate dehydratase, EC 4.2.1.51
   H+ + Prephenate -> CO2 + H2O + keto-phenylpyruvate  (cytosol)
   Genes: 484020.3.586_13.peg
   MetaNetX MNXR4404

11. Phenylalanine Transaminase, EC 2.6.1.1, 2.6.1.42, 2.6.1.5, 2.6.1.57, 2.6.1.58, 2.6.1.9
   2-Oxoglutarate + L-phenylalanine <-> L-glutamate + keto-phenylpyruvate  (cytosol)
   Genes: 484020.3.1114_21.peg or 484020.3.1650_21.peg or 484020.3.235_21.peg or 484020.3.271_16_21.peg or 484020.3.271_16_21.peg or 484020.3.307_21.peg or 484020.3.418_21.peg or 484020.3.501_20.peg
   Rhea 25155; KEGG R00694; MetaNetX MNXR102631

Genes: 484020.3.1648_10.peg, 484020.3.798_9.peg, 484020.6.peg.1609, 484020.6.peg.1613, 484020.6.peg.822, 484020.6.peg.823, 484020.3.1114_21.peg, 484020.3.1650_21.peg, 484020.3.235_21.peg, 484020.3.271_16_21.peg, 484020.3.307_21.peg, 484020.3.418_21.peg, 484020.3.501_20.peg, 484020.3.586_13.peg, 484020.3.747_6.peg, 484020.6.peg.980, 484020.3.799_1.peg

Subsystem: Phenylalanine metabolism